SRR9220428.asm1 (Gibbons-Lab/2021_microbiome_course_data): Phenylalanine, tyrosine and tryptophan biosynthesis
Organism: an organism or community that the file does not name
8 reactions and 9 genes.
The model file names no subsystems; reactions are grouped by the subsystem or pathway that their identifiers have in BiGG, VMH, KEGG or MetaCyc, so a group may be only a fragment of its pathway.

1. Anthranilate synthase 2 (ANS2), EC 4.1.3.27
   Chorismate + Ammonium -> Anthranilate + H2O + H+ + Pyruvate  (cytosol)
   Genes: k141_171_10 or k141_68_123 or (k141_171_10 and k141_171_11) or (k141_171_10 and k141_68_123) or (k141_178_89 and k141_68_123)

2. Prephenate transaminase (AROAT)
   L-Glutamate + H+ + Prephenate <-> L-Arogenate + 2-Oxoglutarate  (cytosol)
   Genes: k141_151_85

3. L-Arogenate hydro-lyase (AROH), EC 4.2.1.51, 4.2.1.91
   L-Arogenate -> CO2 + H2O + L-Phenylalanine  (cytosol)
   Genes: k141_15_6

4. Phenylalanine racemase (PHER)
   L-Phenylalanine <-> D-phenylalanine + 2 H+  (cytosol)

5. Quinate dehydrogenase  pyrroloquinoline quinone (QUIDH), EC 1.1.5.8, 1.1.99.25
   Pyrroloquinoline-quinone + Quinate <-> 3-Dehydroquinate + Reduced pyrroloquinoline-quinone  (cytosol)
   Genes: k141_56_17

6. Quinate dehydrogenase  NADP (QUIDHy)
   NADP+ + Quinate <-> 3-Dehydroquinate + H+ + NADPH  (cytosol)
   Genes: k141_64_45

7. QSDH
   Pyrroloquinoline-quinone + Shikimate <-> 3-Dehydroshikimate + Reduced pyrroloquinoline-quinone  (cytosol)
   Genes: k141_56_17

8. SKDH_1
   3-Dehydroshikimate + H+ + NADH -> NAD+ + Shikimate  (cytosol)
   Genes: k141_94_24